Pathway: RNA degradation - Francisella tularensis subsp. holarctica FSC200
KEGG pathway fti03018
Organism: Francisella tularensis subsp. holarctica FSC200 (Prokaryotes > Bacteria > other Gammaproteobacteria > Francisella)
Genes are placed on KEGG's reference pathway by orthology. The organism may not use every step.
Class: Genetic Information Processing > Folding, sorting and degradation

[Genes]
* nudH (FTS_1686): dinucleoside polyphosphate hydrolase [K08311; EC 3.6.1.-]
* rne (FTS_0717): ribonuclease E [K08300; EC 3.1.26.12]
* eno (FTS_1491): phosphopyruvate hydratase [K01689; EC 4.2.1.11]
* pnp (FTS_1501): polynucleotide phosphorylase/polyadenylase [K00962; EC 2.7.7.8]
* rhlE (FTS_1226): ATP-dependent RNA helicase [K11927; EC 5.6.2.7]
* rnr (FTS_0557): ribonuclease R [K12573; EC 3.1.13.1]
* deaD (FTS_1360): DEAD-box subfamily ATP-dependent helicase [K05592; EC 5.6.2.7]
* rho (FTS_0609): transcription termination factor Rho [K03628]
* dnaK (FTS_1167): molecular chaperone DnaK [K04043]
* groEL (FTS_1670): chaperonin GroEL [K04077; EC 5.6.1.7]
* hfq (FTS_0889): host factor I for bacteriophage Q beta replication [K03666]
* FTS_0546: hypothetical protein [K22468; EC 2.7.4.34]
